AGORA2 Lactobacillus plantarum IPLA88: Methionine and cysteine metabolism
Organism: Lactobacillus plantarum IPLA88
28 reactions and 50 genes.
Reactions are grouped by the subsystem they have in other AGORA2 strains.

1. homoserine O-trans-acetylase, EC 2.3.1.31
   Acetyl-CoA + L-homoserine <-> O-Acetyl-L-homoserine + CoA  (cytoplasm)
   Genes: L103_RS09535

2. O-acetylhomoserine (thiol)-lyase, EC 2.5.1.49
   O-Acetyl-L-homoserine + Hydrogen sulfide -> Acetate + H+ + L-homocysteine  (cytoplasm)
   Genes: 1328309.5.1436.peg

3. O-Acetyl-L-homoserine acetate-lyase, EC 2.5.1.49
   O-Acetyl-L-homoserine + Reduced thioredoxin + thiosulfate(2-) <-> Acetate + H+ + L-homocysteine + Sulfite + Oxidized thioredoxin  (cytoplasm)
   Genes: L103_RS07035

4. cysteine synthase (Thiosulfate), EC 2.5.1.47
   O-Acetyl-L-serine + Reduced thioredoxin + thiosulfate(2-) <-> Acetate + L-cysteine + H+ + Sulfite + Oxidized thioredoxin  (cytoplasm)
   Genes: WP_015379705.1

5. Cysteine Desulfhydrase, EC 4.4.1.1
   L-cysteine + H2O -> Hydrogen sulfide + Ammonium + Pyruvate  (cytoplasm)
   Genes: L103_RS03170 or C7M33_RS02650 [WP_003642565.1] or WP_003643702.1

6. cysteine synthase, EC 2.5.1.47
   O-Acetyl-L-serine + Hydrogen sulfide -> Acetate + L-cysteine + H+  (cytoplasm)
   Genes: 1328309.5.637_8.peg

7. O-Acetyl-L-homoserine succinate-lyase (adding cysteine), EC 2.5.1.48
   O-Acetyl-L-homoserine + L-cysteine -> Acetate + L-cystathionine + H+  (cytoplasm)
   Genes: 1328309.5.1078.peg

8. Cystathionine G-Lyase, EC 4.4.1.1
   L-cystathionine + H2O -> 2-Oxobutanoate + L-cysteine + Ammonium  (cytoplasm)
   Genes: L103_RS03170

9. O-succinylhomoserine lyase reversible, EC 4.2.99.9
   L-cysteine + O-Succinyl-L-homoserine <-> L-cystathionine + H+ + Succinate  (cytoplasm)
   Genes: L103_RS05310

10. cystathionine b-lyase, EC 4.4.1.8
   L-cystathionine + H2O -> L-homocysteine + Ammonium + Pyruvate  (cytoplasm)
   Genes: 1328309.5.2719.peg

11. Adenosylhomocysteinase, EC 3.3.1.1
   S-Adenosyl-L-homocysteine + H2O <-> Adenosine + L-homocysteine  (cytoplasm)
   Genes: WP_016511408.1 or L103_RS10975

12. Cystathionine Beta-Synthase, EC 4.2.1.22
   L-homocysteine + L-serine -> L-cystathionine + H2O  (cytoplasm)
   Genes: 1328309.5.637_8.peg

13. homocysteine S-methyltransferase, EC 2.1.1.10
   S-Adenosyl-L-methionine + L-homocysteine -> S-Adenosyl-L-homocysteine + H+ + L-methionine  (cytoplasm)
   Genes: 1328309.5.3050.peg

14. Methyltransferase, EC 2.1.1.-
   5 Methyltetrahydropteroyltri L glutamate + S-Adenosyl-L-homocysteine + H+ <-> S-Adenosyl-L-methionine + Tetrahydropteroyltri L glutamate  (cytoplasm)
   Genes: L103_RS10710 or L103_RS15070 or WP_016511927.1

15. S-adenosyl-L-methionine:S-adenosyl-L-methionine 3-amino-3-carboxypropyltransferase
   3 S-Adenosyl-L-methionine <-> 3 5-Methylthioadenosine + 4 H+ + Nicotianamine  (cytoplasm)
   Genes: WP_015379705.1

16. S-adenosylhomocysteine nucleosidase reversible, EC 3.2.2.9
   S-Adenosyl-L-homocysteine + H2O <-> Adenine + S-Ribosyl-L-homocysteine  (cytoplasm)
   Genes: L103_RS06875 and L103_RS06875

17. S-ribosylhomocysteine cleavage enzyme, EC 4.4.1.21
   S-Ribosyl-L-homocysteine -> 4,5-dihydroxy-2,3-pentanedione + L-homocysteine  (cytoplasm)
   Genes: C7M33_RS09420 [WP_003641031.1] or L103_RS02270

18. Homocysteine Methyltransferase, EC 2.1.1.10
   L-homocysteine + S-Methyl-L-methionine -> H+ + 2 L-methionine  (cytoplasm)
   Genes: L103_RS14890 or WP_016511916.1

19. Methionine Adenosyltransferase, EC 2.5.1.6
   ATP + H2O + L-methionine -> S-Adenosyl-L-methionine + phosphate + Diphosphate  (cytoplasm)
   Genes: L103_RS14905

20. L-methionine-S-oxide reductase, reversible, EC 1.8.4.13, 1.8.4.14
   L-Methionine Sulfoxide + Reduced thioredoxin <-> H2O + L-methionine + Oxidized thioredoxin  (cytoplasm)
   Genes: L103_RS05090 or L103_RS04715 or L103_RS10790

21. 5 methyltetrahydropteroyltriglutamate homocysteine S methyltransferase, EC 2.1.1.14
   5 Methyltetrahydropteroyltri L glutamate + L-homocysteine -> L-methionine + Tetrahydropteroyltri L glutamate  (cytoplasm)
   Genes: 1328309.5.2198_18.peg or 1328309.5.3088_18.peg

22. O-succinylhomoserine lyase (H2S), irreversible, EC 4.2.99.9
   Hydrogen sulfide + O-Succinyl-L-homoserine -> H+ + L-homocysteine + Succinate  (cytoplasm)
   Genes: L103_RS07035

23. homoserine O-succinyltransferase, EC 2.3.1.46
   L-homoserine + Succinyl-CoA -> CoA + O-Succinyl-L-homoserine  (cytoplasm)
   Genes: 1328309.5.1435.peg

24. O-succinylhomoserine lyase (elimination)
   H2O + O-Succinyl-L-homoserine -> 2-Oxobutanoate + H+ + Ammonium + Succinate  (cytoplasm)
   Genes: L103_RS05310

25. 3-Mercaptolactate:NAD+ Oxidoreductase, EC 1.1.1.27
   3-Mercaptolactate + NAD+ <-> H+ + 3-mercaptopyruvate + NADH  (cytoplasm)
   Genes: L103_RS09660 or C7M33_RS01405 [WP_003641455.1] or WP_003644108.1 or L103_RS11385 or WP_016511450.1 or L103_RS06995 or WP_003642078.1 or L103_RS09500 or WP_003644197.1 or L103_RS07300 or L103_RS04060

26. Serine acetyltransferase (EC 2.3.1.30)
   Acetyl-CoA + L-serine -> O-Acetyl-L-serine + CoA  (cytoplasm)
   Genes: 1328309.5.1583_4.peg or 1328309.5.1621_3.peg or 1328309.5.1900_4.peg or 1328309.5.2727_4.peg or 1328309.5.2894_2.peg or 1328309.5.635_1.peg or 1328309.5.912_4.peg

27. 2-keto-4-methylthiobutyrate transamination, EC 2.6.1.5, 2.6.1.57
   2-keto-4-methylthiobutyrate + L-glutamate -> 2-Oxoglutarate + L-methionine  (cytoplasm)
   Genes: L103_RS07260

28. L-Serine Ammonia-Lyase Ec:4.3.1.17
   L-serine -> Ammonium + Pyruvate  (cytoplasm)
   Genes: L103_RS12510 and L103_RS12515